Lactobacillus reuteri strain 107e (Tjmoutinho/Lactobacillus): Terpenoid backbone biosynthesis
Organism: Limosilactobacillus reuteri
9 reactions and 8 genes.
The model file names no subsystems; reactions are grouped by the subsystem or pathway that their identifiers have in BiGG, VMH, KEGG or MetaCyc, so a group may be only a fragment of its pathway.

reaction | equation | compartment | EC | gene rule | PMID
ATP:(R)-mevalonate 5-phosphotransferase | ATP + Mevalonic acid <=> ADP + H+ + 5-phosphomevalonate | cytosol | 2.7.1.36 | 1598_._336_._peg_._109 or 1598_._336_._peg_._102 | -
ATP:(R)-5-phosphomevalonate phosphotransferase | ATP + H+ + 5-phosphomevalonate <=> ADP + 5-diphosphomevalonate | cytosol | 2.7.4.2 | 1598_._336_._peg_._107 | -
ATP:(R)-5-diphosphomevalonate carboxy-lyase (adding ATP; isopentenyl-diphosphate-forming) | ATP + 5-diphosphomevalonate => ADP + Phosphate + CO2 + Isopentenyldiphosphate | cytosol | 4.1.1.33 | 1598_._336_._peg_._108 | -
Isopentenyl-diphosphate delta3-delta2-isomerase | Isopentenyldiphosphate <=> DMAPP | cytosol | 5.3.3.2 | 1598_._336_._peg_._106 | -
Dimethylallyl-diphosphate:isopentenyl-diphosphate | Isopentenyldiphosphate + DMAPP => PPi + H+ + Geranyldiphosphate | cytosol | 2.5.1.1 | 1598_._336_._peg_._2264 | -
Geranyl-diphosphate:isopentenyl-diphosphate geranyltrans-transferase | Isopentenyldiphosphate + Geranyldiphosphate => PPi + H+ + Farnesyldiphosphate | cytosol | 2.5.1.10 | 1598_._336_._peg_._2264 or 1598_._336_._peg_._2264 | -
Undecaprenyl diphosphate synthase | 8 Isopentenyldiphosphate + Farnesyldiphosphate <=> 8 PPi + 8 H+ + Bactoprenyl diphosphate | cytosol | 2.5.1.31 | 1598_._336_._peg_._1683 | -
(2E,6E)-farnesyl-diphosphate:isopentenyl-diphosphate farnesyltranstransferase (adding 3 isopentenyl units) | 3 Isopentenyldiphosphate + Farnesyldiphosphate => 3 PPi + 3 H+ + all-trans-Hexaprenyl diphosphate | cytosol | 2.5.1.83 | - | -
(R)-Mevalonate:NAD+ oxidoreductase (CoA-acetylating) | 2 NAD + CoA + Mevalonic acid <=> 2 NADH + 2 H+ + HMG-CoA | cytosol | 1.1.1.88 | 1598_._336_._peg_._212 | -